A KEGG organism pathway
Organism: Colias croceus (clouded yellow) (Eukaryotes > Animals > Insects > Lepidoptera)
Genes are placed on KEGG's reference pathway by orthology. The organism may not use every step.

Reaction sequence 1:
(1) beta-D-Glucose 6-phosphate <=> D-Glucono-1,5-lactone 6-phosphate. beta-D-Glucose 6-phosphate + NADP+ <=> D-Glucono-1,5-lactone 6-phosphate + NADPH + H+ (R02736, EC 1.1.1.363, 1.1.1.49). Catalysed by glucose-6-phosphate 1-dehydrogenase: Zw (123705879). Alternatively: beta-D-Glucose 6-phosphate + NAD+ <=> D-Glucono-1,5-lactone 6-phosphate + NADH + H+ (R10907, EC 1.1.1.363). Catalysed by glucose-6-phosphate 1-dehydrogenase: Zw.
(2) D-Glucono-1,5-lactone 6-phosphate <=> 6-Phospho-D-gluconate. D-Glucono-1,5-lactone 6-phosphate + H2O <=> 6-Phospho-D-gluconate (R02035, EC 3.1.1.31). Catalysed by 6-phosphogluconolactonase: 6pgl (123703166).
(3) 6-Phospho-D-gluconate <=> D-Ribulose 5-phosphate. 6-Phospho-D-gluconate + NADP+ <=> D-Ribulose 5-phosphate + CO2 + NADPH + H+ (R01528, EC 1.1.1.44). Catalysed by 6-phosphogluconate dehydrogenase: Pgd (123705083). Alternatively: 6-Phospho-D-gluconate + NAD+ <=> D-Ribulose 5-phosphate + CO2 + NADH + H+ (R10221, EC 1.1.1.343). Catalysed by 6-phosphogluconate dehydrogenase: Pgd.
(4) D-Ribulose 5-phosphate <=> D-Xylulose 5-phosphate (R01529, EC 5.1.3.1). Catalysed by ribulose-phosphate 3-epimerase: Rpe (123693430).
(5) From the product of step 3: D-Ribulose 5-phosphate <=> D-Ribose 5-phosphate. D-Ribose 5-phosphate <=> D-Ribulose 5-phosphate (R01056, EC 5.3.1.6). Catalysed by ribose 5-phosphate isomerase A: Rpi (123692066).
(6) D-Ribose 5-phosphate + D-Xylulose 5-phosphate <=> Sedoheptulose 7-phosphate + D-Glyceraldehyde 3-phosphate. Sedoheptulose 7-phosphate + D-Glyceraldehyde 3-phosphate <=> D-Ribose 5-phosphate + D-Xylulose 5-phosphate (R01641, EC 2.2.1.1). Catalysed by transketolase: 123700985.
(7) Sedoheptulose 7-phosphate + D-Glyceraldehyde 3-phosphate <=> D-Erythrose 4-phosphate + D-Fructose 6-phosphate (R08575, EC 2.2.1.2). Catalysed by transaldolase: Taldo (123692061).
(8) D-Erythrose 4-phosphate + D-Xylulose 5-phosphate <=> D-Fructose 6-phosphate + D-Glyceraldehyde 3-phosphate. D-Fructose 6-phosphate + D-Glyceraldehyde 3-phosphate <=> D-Erythrose 4-phosphate + D-Xylulose 5-phosphate (R01067, EC 2.2.1.1). Catalysed by transketolase: 123700985.
(9) D-Fructose 6-phosphate <=> alpha-D-Glucose 6-phosphate. alpha-D-Glucose 6-phosphate <=> D-Fructose 6-phosphate (R13199, EC 5.3.1.9). Catalysed by glucose-6-phosphate isomerase: Pgi (123701660).
(10) alpha-D-Glucose 6-phosphate <=> beta-D-Glucose 6-phosphate (R02739, EC 5.1.3.15, 5.3.1.9). Catalysed by glucose-6-phosphate 1-epimerase: 123694554; glucose-6-phosphate isomerase: Pgi.

Reaction sequence 2 (genes listed for only part of it):
(1) CO2 + D-Ribulose 1,5-bisphosphate <=> 3-Phospho-D-glycerate. Reaction R00024. No gene is listed for this step.
(2) 3-Phospho-D-glycerate <=> 3-Phospho-D-glyceroyl phosphate. ATP + 3-Phospho-D-glycerate <=> ADP + 3-Phospho-D-glyceroyl phosphate (R01512, EC 2.7.2.3). Catalysed by phosphoglycerate kinase: Pgk (123698536).
(3) 3-Phospho-D-glyceroyl phosphate <=> D-Glyceraldehyde 3-phosphate. D-Glyceraldehyde 3-phosphate + Orthophosphate + NAD+ <=> 3-Phospho-D-glyceroyl phosphate + NADH + H+ (R01061, EC 1.2.1.12). Catalysed by glyceraldehyde 3-phosphate dehydrogenase (phosphorylating): 123697792.
(4) D-Glyceraldehyde 3-phosphate <=> Glycerone phosphate (R01015, EC 5.3.1.1). Catalysed by triosephosphate isomerase (TIM): Tpi (123705514).
(5) D-Glyceraldehyde 3-phosphate + Glycerone phosphate <=> D-Fructose 1,6-bisphosphate. D-Fructose 1,6-bisphosphate <=> Glycerone phosphate + D-Glyceraldehyde 3-phosphate (R01068, EC 4.1.2.13). Catalysed by fructose-bisphosphate aldolase, class I: 123700153, 123700155, 123700502.
(6) D-Fructose 1,6-bisphosphate <=> D-Fructose 6-phosphate. D-Fructose 1,6-bisphosphate + H2O <=> D-Fructose 6-phosphate + Orthophosphate (R00762, EC 3.1.3.11). Catalysed by fructose-1,6-bisphosphatase I: fbp (123698575).
(7) D-Fructose 6-phosphate + D-Glyceraldehyde 3-phosphate <=> D-Erythrose 4-phosphate + D-Xylulose 5-phosphate. Reaction R01067 (123700985), as in step 8 of reaction sequence 1.
(8) D-Erythrose 4-phosphate + Glycerone phosphate <=> Sedoheptulose 1,7-bisphosphate. Sedoheptulose 1,7-bisphosphate <=> Glycerone phosphate + D-Erythrose 4-phosphate (R01829, EC 4.1.2.13). Catalysed by fructose-bisphosphate aldolase, class I: 123700153, 123700155, 123700502.
(9) From the product of step 7: D-Erythrose 4-phosphate + D-Fructose 6-phosphate <=> Sedoheptulose 7-phosphate + D-Glyceraldehyde 3-phosphate. Reaction R08575 (Taldo), as in step 7 of reaction sequence 1.
(10) From the product of step 8: Sedoheptulose 1,7-bisphosphate <=> Sedoheptulose 7-phosphate. Reaction R01845. No gene is listed for this step.
(11) Sedoheptulose 7-phosphate + D-Glyceraldehyde 3-phosphate <=> D-Ribose 5-phosphate + D-Xylulose 5-phosphate. Reaction R01641 (123700985), as in step 6 of reaction sequence 1.
(12) D-Ribose 5-phosphate <=> D-Ribulose 5-phosphate. Reaction R01056 (Rpi), as in step 5 of reaction sequence 1.
(13) From the product of step 11: D-Xylulose 5-phosphate <=> D-Ribulose 5-phosphate. Reaction R01529 (Rpe), as in step 4 of reaction sequence 1.
(14) D-Ribulose 5-phosphate <=> D-Ribulose 1,5-bisphosphate. Reaction R01523. No gene is listed for this step.

Further reactions:
* Acetyl-CoA <=> Malonyl-CoA. ATP + Acetyl-CoA + HCO3- <=> ADP + Orthophosphate + Malonyl-CoA (R00742, EC 6.4.1.2). Catalysed by acetyl-CoA carboxylase / biotin carboxylase 1: ACC (123704297).
* 3-Hydroxypropionyl-CoA <=> Propenoyl-CoA. 3-Hydroxypropionyl-CoA <=> Propenoyl-CoA + H2O (R03045, EC 4.2.1.17). Catalysed by enoyl-CoA hydratase: Echs1 (123695758); enoyl-CoA hydratase / long-chain 3-hydroxyacyl-CoA dehydrogenase: Mtpalpha (123706116).
* Succinate <=> Fumarate. Quinone + Succinate <=> Hydroquinone + Fumarate (R02164, EC 1.3.5.1). Catalysed by succinate dehydrogenase (ubiquinone) flavoprotein subunit: SdhA (123697892), 123705582; succinate dehydrogenase (ubiquinone) iron-sulfur subunit: 123701158, SdhB (123702852); succinate dehydrogenase (ubiquinone) cytochrome b560 subunit: 123696649; succinate dehydrogenase (ubiquinone) membrane anchor subunit: SdhD (123699658).
* Fumarate <=> (S)-Malate. (S)-Malate <=> Fumarate + H2O (R01082, EC 4.2.1.2). Catalysed by fumarate hydratase, class II: 123697275.
* Crotonoyl-CoA <=> (S)-3-Hydroxybutanoyl-CoA. (S)-3-Hydroxybutanoyl-CoA <=> Crotonoyl-CoA + H2O (R03026, EC 4.2.1.17). Catalysed by enoyl-CoA hydratase: Echs1; enoyl-CoA hydratase / long-chain 3-hydroxyacyl-CoA dehydrogenase: Mtpalpha.
* (S)-3-Hydroxybutanoyl-CoA <=> Acetoacetyl-CoA. (S)-3-Hydroxybutanoyl-CoA + NAD+ <=> Acetoacetyl-CoA + NADH + H+ (R01975, EC 1.1.1.35). Catalysed by 3-hydroxyacyl-CoA dehydrogenase: 123697929, 3HCD (123698145).
* Acetoacetyl-CoA <=> Acetyl-CoA. 2 Acetyl-CoA <=> CoA + Acetoacetyl-CoA (R00238, EC 2.3.1.9). Catalysed by acetyl-CoA C-acetyltransferase: Acat1 (123697006), 123700077, 123700078.
* Pyruvate <=> Oxaloacetate. ATP + Pyruvate + HCO3- <=> ADP + Orthophosphate + Oxaloacetate (R00344, EC 6.4.1.1). Catalysed by pyruvate carboxylase: PCB (123697134).
* Oxaloacetate <=> (S)-Malate. (S)-Malate + NAD+ <=> Oxaloacetate + NADH + H+ (R00342, EC 1.1.1.37). Catalysed by malate dehydrogenase: Mdh1 (123693935); malate dehydrogenase: 123696316, Mdh2 (123700130).
* 2-Oxoglutarate <=> Isocitrate. Isocitrate + NADP+ <=> 2-Oxoglutarate + CO2 + NADPH + H+ (R00267, EC 1.1.1.42). Catalysed by isocitrate dehydrogenase: Idh (123691000), 123701798.
* Isocitrate <=> cis-Aconitate. Isocitrate <=> cis-Aconitate + H2O (R01900, EC 4.2.1.3). Catalysed by aconitate hydratase: mAcon1 (123695393), 123704643.
* cis-Aconitate <=> Citrate. Citrate <=> cis-Aconitate + H2O (R01325, EC 4.2.1.3). Catalysed by aconitate hydratase: mAcon1, 123704643.
* Citrate <=> Acetyl-CoA. ATP + Citrate + CoA <=> ADP + Orthophosphate + Acetyl-CoA + Oxaloacetate (R00352, EC 2.3.3.8). Catalysed by ATP citrate (pro-S)-lyase: ATPCL (123702223).
* Oxaloacetate + Acetyl-CoA <=> Citrate. Citrate + CoA <=> Acetyl-CoA + H2O + Oxaloacetate (R00351, EC 2.3.3.1). Catalysed by citrate synthase: kdn (123705595).
* Isocitrate <=> Oxalosuccinate. Isocitrate + NADP+ <=> Oxalosuccinate + NADPH + H+ (R01899, EC 1.1.1.42). Catalysed by isocitrate dehydrogenase: Idh, 123701798.
* Oxalosuccinate <=> 2-Oxoglutarate. Oxalosuccinate <=> 2-Oxoglutarate + CO2 (R00268, EC 1.1.1.42). Catalysed by isocitrate dehydrogenase: Idh, 123701798.
* 2-Oxoglutarate <=> L-Glutamate. L-Glutamate + NADP+ + H2O <=> 2-Oxoglutarate + Ammonia + NADPH + H+ (R00248, EC 1.4.1.3). Catalysed by glutamate dehydrogenase (NAD(P)+): 123694895, Gdh (123694964).
* Glutaryl-CoA <=> Crotonoyl-CoA. Glutaryl-CoA + Electron-transferring flavoprotein <=> Crotonoyl-CoA + Reduced electron-transferring flavoprotein + CO2 (R02488, EC 1.3.8.6). Catalysed by glutaryl-CoA dehydrogenase: 123696037.
* Glycine <=> L-Serine. 5,10-Methylenetetrahydrofolate + Glycine + H2O <=> Tetrahydrofolate + L-Serine (R00945, EC 2.1.2.1). Catalysed by glycine hydroxymethyltransferase: Shmt (123695870).
* L-Serine <=> Hydroxypyruvate. L-Serine + Glyoxylate <=> Hydroxypyruvate + Glycine (R00588, EC 2.6.1.45). Catalysed by alanine-glyoxylate transaminase / serine-glyoxylate transaminase / serine-pyruvate transaminase: Agxt (123696440).
* Hydroxypyruvate <=> D-Glycerate. D-Glycerate + NAD+ <=> Hydroxypyruvate + NADH + H+ (R01388, EC 1.1.1.81). Catalysed by glyoxylate/hydroxypyruvate reductase: 123697799, 123697804.
* D-Glycerate <=> 2-Phospho-D-glycerate. D-Glycerate + ATP <=> 2-Phospho-D-glycerate + ADP (R08572, EC 2.7.1.165). Catalysed by glycerate 2-kinase: 123702941.
* 2-Phospho-D-glycerate <=> Phosphoenolpyruvate. 2-Phospho-D-glycerate <=> Phosphoenolpyruvate + H2O (R00658, EC 4.2.1.11). Catalysed by enolase 1/2/3: Eno (123695960), 123705104.
* 5-Carboxy-2-pentenoyl-CoA <=> (3S)-3-Hydroxyadipyl-CoA. 5-Carboxy-2-pentenoyl-CoA + H2O <=> (3S)-3-Hydroxyadipyl-CoA (R06942, EC 4.2.1.17). Catalysed by enoyl-CoA hydratase: Echs1; enoyl-CoA hydratase / long-chain 3-hydroxyacyl-CoA dehydrogenase: Mtpalpha.
* (3S)-3-Hydroxyadipyl-CoA <=> 3-Oxoadipyl-CoA. (3S)-3-Hydroxyadipyl-CoA + NAD+ <=> 3-Oxoadipyl-CoA + NADH + H+ (R06941, EC 1.1.1.35). Catalysed by 3-hydroxyacyl-CoA dehydrogenase: 123697929, 3HCD.
* Oxaloacetate <=> L-Aspartate. L-Aspartate + 2-Oxoglutarate <=> Oxaloacetate + L-Glutamate (R00355, EC 2.6.1.1). Catalysed by aspartate aminotransferase, cytoplasmic: Got1 (123702929); aspartate aminotransferase, mitochondrial: Got2 (123706177).
* Pyruvate <=> L-Alanine. L-Alanine + 2-Oxoglutarate <=> Pyruvate + L-Glutamate (R00258, EC 2.6.1.2). Catalysed by alanine transaminase: 123694412, 123694448.
* Acetate <=> Acetyl-CoA. ATP + Acetate + CoA <=> AMP + Diphosphate + Acetyl-CoA (R00235, EC 6.2.1.1). Catalysed by acetyl-CoA synthetase: AcCoAS (123705618).
* Formate + Tetrahydrofolate <=> 10-Formyltetrahydrofolate. Tetrahydrofolate + Formate + ATP <=> ADP + Orthophosphate + 10-Formyltetrahydrofolate (R00943, EC 6.3.4.3). Catalysed by methylenetetrahydrofolate dehydrogenase (NADP+) / methenyltetrahydrofolate cyclohydrolase / formyltetrahydrofolate synthetase: pug (123699491).
* 10-Formyltetrahydrofolate <=> 5,10-Methenyltetrahydrofolate. 5,10-Methenyltetrahydrofolate + H2O <=> 10-Formyltetrahydrofolate + H+ (R01655, EC 3.5.4.9). Catalysed by methylenetetrahydrofolate dehydrogenase (NADP+) / methenyltetrahydrofolate cyclohydrolase / formyltetrahydrofolate synthetase: pug.
* 5,10-Methenyltetrahydrofolate <=> 5,10-Methylenetetrahydrofolate. 5,10-Methylenetetrahydrofolate + NADP+ <=> 5,10-Methenyltetrahydrofolate + NADPH (R01220, EC 1.5.1.5). Catalysed by methylenetetrahydrofolate dehydrogenase (NADP+) / methenyltetrahydrofolate cyclohydrolase / formyltetrahydrofolate synthetase: pug.
* (2R)-3-Sulfolactate <=> 3-Sulfopyruvate. (2R)-3-Sulfolactate + NAD+ <=> 3-Sulfopyruvate + NADH + H+ (R07136, EC 1.1.1.37). Catalysed by malate dehydrogenase: Mdh1; malate dehydrogenase: 123696316, Mdh2.
* 3-Oxopropanoate <=> Acetyl-CoA. 3-Oxopropanoate + CoA + NAD+ <=> Acetyl-CoA + CO2 + NADH + H+ (R00705, EC 1.2.1.18, 1.2.1.27). Catalysed by malonate-semialdehyde dehydrogenase (acetylating) / methylmalonate-semialdehyde dehydrogenase: 123697403.
* 3-Oxopropanoate <=> Acetyl-CoA. 3-Oxopropanoate + CoA + NADP+ <=> Acetyl-CoA + CO2 + NADPH + H+ (R00706, EC 1.2.1.18). Catalysed by malonate-semialdehyde dehydrogenase (acetylating) / methylmalonate-semialdehyde dehydrogenase: 123697403.
* D-Fructose 6-phosphate <=> D-Fructose 1,6-bisphosphate. ATP + D-Fructose 6-phosphate <=> ADP + D-Fructose 1,6-bisphosphate (R00756, EC 2.7.1.11). Catalysed by 6-phosphofructokinase 1: Pfk (123697309).
* (S)-Malate <=> Pyruvate + CO2. (S)-Malate + NADP+ <=> Pyruvate + CO2 + NADPH + H+ (R00216, EC 1.1.1.40). Catalysed by malate dehydrogenase (oxaloacetate-decarboxylating)(NADP+): 123694740, Men-b (123694885), 123695209.
* Sulfate <=> Adenylyl sulfate. ATP + Sulfate <=> Diphosphate + Adenylyl sulfate (R00529, EC 2.7.7.4). Catalysed by 3'-phosphoadenosine 5'-phosphosulfate synthase: Papss (123692316).
* Adenylyl sulfate <=> 3'-Phosphoadenylyl sulfate. ATP + Adenylyl sulfate <=> ADP + 3'-Phosphoadenylyl sulfate (R00509, EC 2.7.1.25). Catalysed by 3'-phosphoadenosine 5'-phosphosulfate synthase: Papss.
* Acetaldehyde <=> Acetate. Acetaldehyde + NAD+ + H2O <=> Acetate + NADH + H+ (R00710, EC 1.2.1.3). Catalysed by aldehyde dehydrogenase (NAD+): 123694111, 123694112, Aldh (123698378); aldehyde dehydrogenase family 7 member A1: Aldh7A1 (123691117).
* Acetaldehyde <=> Acetate. Acetaldehyde + NADP+ + H2O <=> Acetate + NADPH + H+ (R00711, EC 1.2.1.5). Catalysed by aldehyde dehydrogenase (NAD(P)+): Aldh-III (123698839).
* Glycolate <=> Glyoxylate. Glycolate + NADP+ <=> Glyoxylate + NADPH + H+ (R00465, EC 1.1.1.79). Catalysed by glyoxylate/hydroxypyruvate reductase: 123697799, 123697804.
* Glycolate <=> Glyoxylate. Glycolate + Oxygen <=> Glyoxylate + Hydrogen peroxide (R00475, EC 1.1.3.15). Catalysed by (S)-2-hydroxy-acid oxidase: Hao (123704776).
* 3-Hydroxypropanoate <=> 3-Oxopropanoate. 3-Hydroxypropanoate + NAD+ <=> 3-Oxopropanoate + NADH + H+ (R01608, EC 1.1.1.59). Catalysed by 3-hydroxyisobutyrate/3-hydroxypropionate dehydrogenase: hibadh (123695503).
* Succinate <=> Succinyl-CoA. ITP + Succinate + CoA <=> IDP + Orthophosphate + Succinyl-CoA (R00727, EC 6.2.1.4). Catalysed by succinyl-CoA synthetase alpha subunit: Scsalpha1 (123700701); succinyl-CoA synthetase beta subunit: ScsbetaG (123699483), ScsbetaA (123700992).
* Fumarate + Acetoacetate <=> 4-Fumarylacetoacetate. Acetoacetate + Fumarate <=> 4-Fumarylacetoacetate + H2O (R01364, EC 3.7.1.2). Catalysed by fumarylacetoacetase: Faa (123697691).
* Pyruvate <=> Phosphoenolpyruvate. ATP + Pyruvate <=> ADP + Phosphoenolpyruvate (R00200, EC 2.7.1.40). Catalysed by pyruvate kinase: 123693164, 123693476.
* Pyruvate <=> Acetyl-CoA. Pyruvate + CoA + NAD+ <=> Acetyl-CoA + CO2 + NADH + H+ (R00209, EC 1.2.1.104). Catalysed by pyruvate dehydrogenase E1 component subunit alpha: L(b002) (123701287); pyruvate dehydrogenase E1 component subunit beta: Pdhb (123695023); dihydrolipoyl dehydrogenase: DLDH (123692349); pyruvate dehydrogenase E2 component (dihydrolipoyllysine-residue acetyltransferase): muc (123697967).
* Succinate semialdehyde <=> Succinate. Succinate semialdehyde + NAD+ + H2O <=> Succinate + NADH + H+ (R00713, EC 1.2.1.24). Catalysed by succinate-semialdehyde dehydrogenase: Ssadh (123697014).
* Oxaloacetate <=> Phosphoenolpyruvate. GTP + Oxaloacetate <=> GDP + Phosphoenolpyruvate + CO2 (R00431, EC 4.1.1.32). Catalysed by phosphoenolpyruvate carboxykinase (GTP): 123701897.
* Oxaloacetate <=> Phosphoenolpyruvate. ITP + Oxaloacetate <=> IDP + Phosphoenolpyruvate + CO2 (R00726, EC 4.1.1.32). Catalysed by phosphoenolpyruvate carboxykinase (GTP): 123701897.
* L-Glutamate <=> L-Glutamine. 2 L-Glutamate + NAD+ <=> L-Glutamine + 2-Oxoglutarate + NADH + H+ (R00093, EC 1.4.1.14). Catalysed by glutamate synthase (NADH): Gogat (123692791).
* L-Glutamate <=> 2-Oxoglutarate. L-Glutamate + NAD+ + H2O <=> 2-Oxoglutarate + Ammonia + NADH + H+ (R00243, EC 1.4.1.3). Catalysed by glutamate dehydrogenase (NAD(P)+): 123694895, Gdh.
* 2-Oxoglutarate <=> Succinyl-CoA. 2-Oxoglutarate + CoA + NAD+ <=> Succinyl-CoA + CO2 + NADH + H+ (R08549, EC 1.2.1.105). Catalysed by 2-oxoglutarate dehydrogenase E1 component: 123691157, Nc73EF (123692888); dihydrolipoyl dehydrogenase: DLDH; 2-oxoglutarate dehydrogenase E2 component (dihydrolipoamide succinyltransferase): 123699743, 123702326.
* L-Glutamate <=> 4-Aminobutanoate. L-Glutamate <=> 4-Aminobutanoate + CO2 (R00261, EC 4.1.1.15). Catalysed by glutamate decarboxylase: Gad1 (123704013).
* 4-Aminobutanoate <=> Succinate semialdehyde. 4-Aminobutanoate + 2-Oxoglutarate <=> Succinate semialdehyde + L-Glutamate (R01648, EC 2.6.1.19). Catalysed by 4-aminobutyrate aminotransferase / (S)-3-amino-2-methylpropionate transaminase: Gabat (123691303).
* L-Glutamate <=> L-Glutamyl-tRNA(Glu). tRNA(Glu) + L-Glutamate + ATP <=> L-Glutamyl-tRNA(Glu) + Diphosphate + AMP (R05578, EC 6.1.1.17). Catalysed by glutamyl-tRNA synthetase: GluRS-m (123704905); bifunctional glutamyl/prolyl-tRNA synthetase: GluProRS (123699878).
* 5-Aminolevulinate <=> Porphobilinogen. 2 5-Aminolevulinate <=> Porphobilinogen + 2 H2O (R00036, EC 4.2.1.24). Catalysed by porphobilinogen synthase: 123703561.
* Porphobilinogen <=> Hydroxymethylbilane. 4 Porphobilinogen + H2O <=> Hydroxymethylbilane + 4 Ammonia (R00084, EC 2.5.1.61). Catalysed by hydroxymethylbilane synthase: l(3)02640 (123703823).
* Isocitrate <=> 2-Oxoglutarate. Isocitrate + NAD+ <=> 2-Oxoglutarate + CO2 + NADH + H+ (R00709, EC 1.1.1.41). Catalysed by isocitrate dehydrogenase (NAD+): Idh3a (123698765), Idh3b (123702944), Idh3g (123704412).
* 3-Phospho-D-glycerate <=> 3-Phosphonooxypyruvate. 3-Phospho-D-glycerate + NAD+ <=> 3-Phosphonooxypyruvate + NADH + H+ (R01513, EC 1.1.1.95). Catalysed by D-3-phosphoglycerate dehydrogenase / 2-oxoglutarate reductase: 123705087.
* D-Ribose 5-phosphate <=> 5-Phospho-alpha-D-ribose 1-diphosphate. ATP + D-Ribose 5-phosphate <=> AMP + 5-Phospho-alpha-D-ribose 1-diphosphate (R01049, EC 2.7.6.1). Catalysed by ribose-phosphate pyrophosphokinase: Prps (123698561), 123698652.
* L-2-Aminoadipate 6-semialdehyde <=> L-2-Aminoadipate. L-2-Aminoadipate 6-semialdehyde + NAD+ + H2O <=> L-2-Aminoadipate + NADH + H+ (R03102, EC 1.2.1.31). Catalysed by aldehyde dehydrogenase family 7 member A1: Aldh7A1.
* L-2-Aminoadipate 6-semialdehyde <=> L-2-Aminoadipate. L-2-Aminoadipate 6-semialdehyde + NADP+ + H2O <=> L-2-Aminoadipate + NADPH + H+ (R03103, EC 1.2.1.31). Catalysed by aldehyde dehydrogenase family 7 member A1: Aldh7A1.
* Hydrogen sulfide + O-Acetyl-L-serine <=> Acetate + L-Cysteine. O-Acetyl-L-serine + Hydrogen sulfide <=> L-Cysteine + Acetate (R00897, EC 2.5.1.47). Catalysed by cysteine synthase: 123694207, 123694251, 123696049.
* L-Serine <=> 5,10-Methylenetetrahydromethanopterin. L-Serine + 5,6,7,8-Tetrahydromethanopterin <=> 5,10-Methylenetetrahydromethanopterin + Glycine + H2O (R09099, EC 2.1.2.1). Catalysed by glycine hydroxymethyltransferase: Shmt.
* 2-Phospho-D-glycerate <=> 3-Phospho-D-glycerate (R01518, EC 5.4.2.11). Catalysed by 2,3-bisphosphoglycerate-dependent phosphoglycerate mutase: Pglym (123700532).
* alpha-D-Glucose 6-phosphate <=> beta-D-Fructose 6-phosphate (R02740, EC 5.3.1.9). Catalysed by glucose-6-phosphate isomerase: Pgi.
* Homogentisate <=> 4-Maleylacetoacetate. Homogentisate + Oxygen <=> 4-Maleylacetoacetate (R02519, EC 1.13.11.5). Catalysed by homogentisate 1,2-dioxygenase: hgo (123698169).
* 4-Maleylacetoacetate <=> 4-Fumarylacetoacetate (R03181, EC 5.2.1.2). Catalysed by maleylacetoacetate isomerase: GSTz1 (123699642), GSTz2 (123705655).
* S-(Hydroxymethyl)glutathione <=> S-Formylglutathione. S-(Hydroxymethyl)glutathione + NAD+ <=> S-Formylglutathione + NADH + H+ (R06983, EC 1.1.1.284). Catalysed by S-(hydroxymethyl)glutathione dehydrogenase / alcohol dehydrogenase: Fdh (123694504).
* S-Formylglutathione <=> Formate. S-Formylglutathione + H2O <=> Formate + Glutathione (R00527, EC 3.1.2.12). Catalysed by S-formylglutathione hydrolase: 123699589.
* Xanthine <=> Urate. Xanthine + NAD+ + H2O <=> Urate + NADH + H+ (R02103, EC 1.17.1.4). Catalysed by xanthine dehydrogenase/oxidase: Xdh2 (123693506), ry (123693745), 123697136, 123697296, 123697297, 123697321, 123697431, 123697493, 123697591.
* Urate <=> 5-Hydroxyisourate. Urate + Oxygen + H2O <=> 5-Hydroxyisourate + Hydrogen peroxide (R02106, EC 1.7.3.3). Catalysed by urate oxidase: Uro (123706419).
* (S)-Allantoin <=> Allantoate. (S)-Allantoin + H2O <=> Allantoate (R02425, EC 3.5.2.5). Catalysed by allantoinase: 123690947, 123691111.
* Allantoate <=> (S)-Ureidoglycolate + Urea. Allantoate + H2O <=> (S)-Ureidoglycolate + Urea (R02422, EC 3.5.3.4). Catalysed by allantoicase: 123693379.
* Ammonia <=> L-Glutamine. ATP + L-Glutamate + Ammonia <=> ADP + Orthophosphate + L-Glutamine (R00253, EC 6.3.1.2). Catalysed by glutamine synthetase: 123691405, 123691406, 123692852, 123705001, 123705597.
* 1,3,7-Trimethyluric acid <=> 3,6,8-Trimethylallantoin. 1,3,7-Trimethyluric acid + Oxygen + 2 H2O <=> 3,6,8-Trimethylallantoin + CO2 + Hydrogen peroxide (R07981, EC 1.7.3.3). Catalysed by urate oxidase: Uro.
* 3'-Phosphoadenylyl sulfate <=> Adenylyl sulfate. 3'-Phosphoadenylyl sulfate + H2O <=> Adenylyl sulfate + Orthophosphate (R00508, EC 3.1.3.7). Catalysed by 3'(2'), 5'-bisphosphate nucleotidase: 123699482; Golgi-resident PAP phosphatase: 123694469.
* Sulfite <=> Sulfate. Sulfite + Oxygen + H2O <=> Sulfate + Hydrogen peroxide (R00533, EC 1.8.3.1). Catalysed by sulfite oxidase: shop (123692714).
* S-Sulfanylglutathione <=> Sulfite. S-Sulfanylglutathione + Oxygen + H2O <=> Glutathione + Sulfite (R08678, EC 1.13.11.18). Catalysed by sulfur dioxygenase: 123697451.
* Methanethiol <=> Hydrogen sulfide. Methanethiol + Oxygen + H2O <=> Hydrogen sulfide + Formaldehyde + Hydrogen peroxide (R01851, EC 1.8.3.4). Catalysed by methanethiol oxidase: 123694465.
* D-Glucose 1-phosphate <=> UDP-glucose. UTP + D-Glucose 1-phosphate <=> Diphosphate + UDP-glucose (R00289, EC 2.7.7.9). Catalysed by UTP--glucose-1-phosphate uridylyltransferase: UGP (123700688).
* UDP-glucose <=> UDP-glucuronate. UDP-glucose + H2O + 2 NAD+ <=> UDP-glucuronate + 2 NADH + 2 H+ (R00286, EC 1.1.1.22). Catalysed by UDPglucose 6-dehydrogenase: sgl (123702472).
* O-Phospho-L-serine <=> L-Serine. O-Phospho-L-serine + H2O <=> L-Serine + Orthophosphate (R00582, EC 3.1.3.3). Catalysed by phosphoserine phosphatase: aay (123696499).
* Ethanol <=> Acetaldehyde. Ethanol + NADP+ <=> Acetaldehyde + NADPH + H+ (R00746, EC 1.1.1.2). Catalysed by alcohol dehydrogenase (NADP+): 123699454, 123699540.
* Ethanol <=> Acetaldehyde. Ethanol + NAD+ <=> Acetaldehyde + NADH + H+ (R00754, EC 1.1.1.1). Catalysed by S-(hydroxymethyl)glutathione dehydrogenase / alcohol dehydrogenase: Fdh.
* D-Fructose 1-phosphate <=> Glycerone phosphate. D-Fructose 1-phosphate <=> Glycerone phosphate + D-Glyceraldehyde (R02568, EC 4.1.2.13). Catalysed by fructose-bisphosphate aldolase, class I: 123700153, 123700155, 123700502.
* alpha-D-Glucose <=> beta-D-Glucose (R01602, EC 5.1.3.3). Catalysed by aldose 1-epimerase: 123701305, 123701394, 123701545, 123701546.
* beta-D-Glucose <=> beta-D-Glucose 6-phosphate. ATP + beta-D-Glucose <=> ADP + beta-D-Glucose 6-phosphate (R01600, EC 2.7.1.1). Catalysed by hexokinase: Hex-A (123696913), 123703521.
* beta-D-Glucose <=> beta-D-Glucose 6-phosphate. beta-D-Glucose + ADP <=> beta-D-Glucose 6-phosphate + AMP (R09086, EC 2.7.1.147). Catalysed by ADP-dependent glucokinase: 123697512.
* alpha-D-Glucose <=> alpha-D-Glucose 6-phosphate. ATP + alpha-D-Glucose <=> ADP + alpha-D-Glucose 6-phosphate (R01786, EC 2.7.1.1). Catalysed by hexokinase: Hex-A, 123703521.
* alpha-D-Glucose <=> alpha-D-Glucose 6-phosphate. alpha-D-Glucose + ADP <=> alpha-D-Glucose 6-phosphate + AMP (R09085, EC 2.7.1.147). Catalysed by ADP-dependent glucokinase: 123697512.
* D-Glucose 1-phosphate <=> alpha-D-Glucose 6-phosphate (R00959, EC 5.4.2.2). Catalysed by phosphoglucomutase: Pgm1 (123697826); phosphoglucomutase / phosphopentomutase: Pgm2a (123693555).
* Butanoyl-CoA <=> Crotonoyl-CoA. Butanoyl-CoA + FAD <=> FADH2 + Crotonoyl-CoA (R01175, EC 1.3.8.1). Catalysed by butyryl-CoA dehydrogenase: Arc42 (123700180).
* Benzoyl phosphate <=> Benzoate. Benzoyl phosphate + H2O <=> Benzoate + Orthophosphate (R01421, EC 3.6.1.7). Catalysed by acylphosphatase: 123693556, 123696082, 123696736.
* Pyridoxamine <=> Pyridoxal. Pyridoxamine + H2O + Oxygen <=> Pyridoxal + Ammonia + Hydrogen peroxide (R01710, EC 1.4.3.5). Catalysed by pyridoxamine 5'-phosphate oxidase: Pnpo (123696442).
* Pyridoxine <=> Pyridoxal. Pyridoxine + Oxygen <=> Pyridoxal + Hydrogen peroxide (R01711, EC 1.4.3.5). Catalysed by pyridoxamine 5'-phosphate oxidase: Pnpo.
* L-Threonine <=> Glycine. L-Threonine <=> Glycine + Acetaldehyde (R00751, EC 4.1.2.48). Catalysed by threonine aldolase: 123695733.
* (S)-Lactate <=> Pyruvate. (S)-Lactate + NAD+ <=> Pyruvate + NADH + H+ (R00703, EC 1.1.1.27). Catalysed by L-lactate dehydrogenase: Ldh (123705198).
* 6-Hydroxyhexanoic acid <=> Adipate semialdehyde. 6-Hydroxyhexanoic acid + NADP+ <=> Adipate semialdehyde + NADPH + H+ (R05231, EC 1.1.1.2). Catalysed by alcohol dehydrogenase (NADP+): 123699454, 123699540.
* 3-Hydroxy-3-(4-methylpent-3-en-1-yl)glutaryl-CoA <=> 7-Methyl-3-oxo-6-octenoyl-CoA. 3-Hydroxy-3-(4-methylpent-3-en-1-yl)glutaryl-CoA <=> 7-Methyl-3-oxo-6-octenoyl-CoA + Acetate (R08090, EC 4.1.3.4). Catalysed by hydroxymethylglutaryl-CoA lyase: Hmgc (123693446).
* 3-Hydroxy-5-methylhex-4-enoyl-CoA <=> 5-Methyl-3-oxo-4-hexenoyl-CoA. 3-Hydroxy-5-methylhex-4-enoyl-CoA + NAD+ <=> 5-Methyl-3-oxo-4-hexenoyl-CoA + NADH + H+ (R08094, EC 1.1.1.35). Catalysed by 3-hydroxyacyl-CoA dehydrogenase: 123697929, 3HCD.
* O-Phospho-L-serine <=> 3-Phosphonooxypyruvate. O-Phospho-L-serine + 2-Oxoglutarate <=> 3-Phosphonooxypyruvate + L-Glutamate (R04173, EC 2.6.1.52). Catalysed by phosphoserine aminotransferase: Psat1 (123693334).
* Chloroacetaldehyde <=> Chloroacetic acid. Chloroacetaldehyde + NAD+ + H2O <=> Chloroacetic acid + NADH + H+ (R05286, EC 1.2.1.3). Catalysed by aldehyde dehydrogenase (NAD+): 123694111, 123694112, Aldh.
* trans-3-Chloro-2-propene-1-ol <=> trans-3-Chloroallyl aldehyde. trans-3-Chloro-2-propene-1-ol + NAD+ <=> trans-3-Chloroallyl aldehyde + NADH + H+ (R05233, EC 1.1.1.1). Catalysed by S-(hydroxymethyl)glutathione dehydrogenase / alcohol dehydrogenase: Fdh.
* trans-3-Chloroallyl aldehyde <=> trans-3-Chloroacrylic acid. trans-3-Chloroallyl aldehyde + H2O <=> trans-3-Chloroacrylic acid + 2 H+ (R05237, EC 1.2.1.3). Catalysed by aldehyde dehydrogenase (NAD+): 123694111, 123694112, Aldh.
* cis-3-Chloro-2-propene-1-ol <=> cis-3-Chloroallyl aldehyde. cis-3-Chloro-2-propene-1-ol + NAD+ <=> cis-3-Chloroallyl aldehyde + NADH + H+ (R05234, EC 1.1.1.1). Catalysed by S-(hydroxymethyl)glutathione dehydrogenase / alcohol dehydrogenase: Fdh.
* cis-3-Chloroallyl aldehyde <=> cis-3-Chloroacrylic acid. cis-3-Chloroallyl aldehyde + H2O <=> cis-3-Chloroacrylic acid + 2 H+ (R05238, EC 1.2.1.3). Catalysed by aldehyde dehydrogenase (NAD+): 123694111, 123694112, Aldh.
* Phenylacetaldehyde <=> Phenylacetic acid. Phenylacetaldehyde + NAD+ + H2O <=> Phenylacetic acid + NADH + H+ (R02536, EC 1.2.1.5). Catalysed by aldehyde dehydrogenase (NAD(P)+): Aldh-III.
* Phenylacetaldehyde <=> Phenylacetic acid. Phenylacetaldehyde + NADP+ + H2O <=> Phenylacetic acid + NADPH + H+ (R02537, EC 1.2.1.5). Catalysed by aldehyde dehydrogenase (NAD(P)+): Aldh-III.
* 1-Hydroxymethylnaphthalene <=> 1-Naphthaldehyde. 1-Hydroxymethylnaphthalene + NAD+ <=> 1-Naphthaldehyde + NADH + H+ (R06917, EC 1.1.1.1). Catalysed by S-(hydroxymethyl)glutathione dehydrogenase / alcohol dehydrogenase: Fdh.
* (2-Naphthyl)methanol <=> 2-Naphthaldehyde. (2-Naphthyl)methanol + NAD+ <=> 2-Naphthaldehyde + NADH + H+ (R06927, EC 1.1.1.1). Catalysed by S-(hydroxymethyl)glutathione dehydrogenase / alcohol dehydrogenase: Fdh.
* L-Fuconate <=> 2-Dehydro-3-deoxy-L-fuconate. L-Fuconate <=> 2-Dehydro-3-deoxy-L-fuconate + H2O (R03688, EC 4.2.1.68). Catalysed by L-fuconate dehydratase: 123692701.

Other genes on the map:
* Amacr (123706440): alpha-methylacyl-CoA racemase [K01796; EC 5.1.99.4]

This pathway is Microbial metabolism in diverse environments - Colias croceus (clouded yellow).
KEGG pathway ccrc01120
Class: Pathway map

Modules complete in this genome:
* Pentose phosphate pathway (Pentose phosphate cycle) (M00004)
* Pentose phosphate pathway, oxidative phase, glucose-6P => ribulose-5P (M00006)
* Pentose phosphate pathway, non-oxidative phase, fructose-6P => ribose-5P (M00007)
